A KEGG organism pathway
Organism: Pseudomonas sp. NyZ201 (Prokaryotes > Bacteria > other Gammaproteobacteria > Pseudomonas)
Derived from the reference map by orthology, which does not show that the pathway is active here.
Only part of this genome's gene assignments is listed here.

## Reaction sequence 1 (genes listed for only part of it)
Step 1: Acetyl-CoA <=> Acetoacetyl-CoA. 2 Acetyl-CoA <=> CoA + Acetoacetyl-CoA (R00238, EC 2.3.1.9). Catalysed by acetyl-CoA C-acetyltransferase: ACPFMA_16115.
Step 2: Acetoacetyl-CoA + Acetyl-CoA => (S)-3-Hydroxy-3-methylglutaryl-CoA. Reaction R01978.
Step 3: (S)-3-Hydroxy-3-methylglutaryl-CoA => Acetoacetate + Acetyl-CoA. (S)-3-Hydroxy-3-methylglutaryl-CoA <=> Acetyl-CoA + Acetoacetate (R01360, EC 4.1.3.4). Catalysed by hydroxymethylglutaryl-CoA lyase: ACPFMA_11450.
Step 4: Acetoacetate <=> (R)-3-Hydroxybutanoate. (R)-3-Hydroxybutanoate + NAD+ <=> Acetoacetate + NADH + H+ (R01361, EC 1.1.1.30). Catalysed by 3-hydroxybutyrate dehydrogenase: hbdH (ACPFMA_14945).
Step 5: From the product of step 3: Acetoacetate => Acetone. Reaction R01366.

## Further reactions
- 4-Aminobutanoate <=> Succinate semialdehyde. 4-Aminobutanoate + 2-Oxoglutarate <=> Succinate semialdehyde + L-Glutamate (R01648, EC 2.6.1.19). Catalysed by 5-aminovalerate/4-aminobutyrate aminotransferase: gabT (ACPFMA_27455).
- Succinate semialdehyde => Succinate. Succinate semialdehyde + NAD+ + H2O <=> Succinate + NADH + H+ (R00713, EC 1.2.1.16, 1.2.1.24). Catalysed by succinate-semialdehyde dehydrogenase / glutarate-semialdehyde dehydrogenase: gabD (ACPFMA_12950); succinate-semialdehyde dehydrogenase: ACPFMA_17490.
- Succinate semialdehyde => Succinate. Succinate semialdehyde + NADP+ + H2O <=> Succinate + NADPH + H+ (R00714, EC 1.2.1.16, 1.2.1.79). Catalysed by succinate-semialdehyde dehydrogenase / glutarate-semialdehyde dehydrogenase: gabD; succinate-semialdehyde dehydrogenase: ACPFMA_17490.
- Acetoacetate <=> Acetoacetyl-CoA. Succinyl-CoA + Acetoacetate <=> Succinate + Acetoacetyl-CoA (R00410, EC 2.8.3.5). Catalysed by 3-oxoacid CoA-transferase subunit A: ACPFMA_10045; 3-oxoacid CoA-transferase subunit B: ACPFMA_10050.
- Succinate <=> Fumarate. Quinone + Succinate <=> Hydroquinone + Fumarate (R02164, EC 1.3.5.1). Catalysed by succinate dehydrogenase flavoprotein subunit: sdhA (ACPFMA_19050); succinate dehydrogenase membrane anchor subunit: sdhD (ACPFMA_19055).
- Pyruvate => (S)-2-Acetolactate. (S)-2-Acetolactate + CO2 <=> 2 Pyruvate (R00226, EC 2.2.1.6). Catalysed by acetolactate synthase I/III small subunit: ilvN (ACPFMA_04290).
- Butanoyl-CoA => Crotonoyl-CoA. Butanoyl-CoA + FAD <=> FADH2 + Crotonoyl-CoA (R01175, EC 1.3.8.1). Catalysed by butyryl-CoA dehydrogenase: ACPFMA_13190.
- Crotonoyl-CoA <=> (S)-3-Hydroxybutanoyl-CoA. (S)-3-Hydroxybutanoyl-CoA <=> Crotonoyl-CoA + H2O (R03026, EC 4.2.1.17). Catalysed by 3-hydroxyacyl-CoA dehydrogenase / enoyl-CoA hydratase / 3-hydroxybutyryl-CoA epimerase / enoyl-CoA isomerase: fadB (ACPFMA_08860).
- (S)-3-Hydroxybutanoyl-CoA <=> Acetoacetyl-CoA. (S)-3-Hydroxybutanoyl-CoA + NAD+ <=> Acetoacetyl-CoA + NADH + H+ (R01975, EC 1.1.1.35). Catalysed by 3-hydroxyacyl-CoA dehydrogenase / enoyl-CoA hydratase / 3-hydroxybutyryl-CoA epimerase / enoyl-CoA isomerase: fadB.
- (S)-3-Hydroxybutanoyl-CoA <=> (R)-3-Hydroxybutanoyl-CoA (R03276, EC 5.1.2.3). Catalysed by 3-hydroxyacyl-CoA dehydrogenase / enoyl-CoA hydratase / 3-hydroxybutyryl-CoA epimerase / enoyl-CoA isomerase: fadB.

The pathway described above: Butanoate metabolism - Pseudomonas sp. NyZ201
KEGG pathway psny00650
Class: Metabolism > Carbohydrate metabolism
